Path2Models BMID000000142482: Purine metabolism
Organism: Escherichia coli (strain UM146)
113 reactions and 170 genes.
The model assigns no subsystems; reactions are grouped by the KEGG pathway of their KEGG reaction, so a group may be only a fragment of its pathway. Arrows are two-way because the pipeline did not curate directions.

- pyruvate + ATP <=> H(+) + ADP + phosphoenolpyruvate in the intracellular. ATP:pyruvate 2-O-phosphotransferase (EC 2.7.1.40), encoded by UM146_07880 or UM146_08775 or UM146_04115 or UM146_08640 or MetaCyc_GI9Z_1572_MONOMER or MetaCyc_GI9Z_1747_MONOMER. KEGG R00200.
- H(+) + pyruvate + GTP <=> H(+) + GDP(2-) + phosphoenolpyruvate in the intracellular. GTP:pyruvate 2-O-phosphotransferase (EC 2.7.1.40), encoded by UM146_07880 or UM146_08775 or UM146_04115. KEGG R00430.
- thioredoxin + GDP(2-) <=> thioredoxin disulfide + H2O + dGDP in the intracellular. 2'-Deoxyguanosine 5'-diphosphate:oxidized-thioredoxin 2'-oxidoreductase (EC 1.17.4.1), encoded by UM146_03200 or UM146_03205 or UM146_05630 or UM146_05635. KEGG R02019.
- dGDP + ADP <=> ATP + dGMP(2-) in the intracellular. ATP:dGMP phosphotransferase (EC 2.7.4.12, 2.7.4.8), encoded by UM146_18395. KEGG R02090.
- H2O + dGMP(2-) <=> 2'-deoxyguanosine + phosphate in the intracellular. 2'-Deoxyguanosine 5'-monophosphate phosphohydrolase (EC 3.1.3.2, 3.1.3.31, 3.1.3.5, 3.1.3.6, 3.6.1.11), encoded by UM146_02835 or UM146_05360 or UM146_14960 or UM146_22620. KEGG R01968.
- guanine + 2-deoxy-alpha-D-ribose 1-phosphate(2-) <=> 2'-deoxyguanosine + phosphate in the intracellular. Deoxyguanosine:orthophosphate ribosyltransferase (EC 2.4.2.1, 2.4.2.4), encoded by UM146_22680 or MetaCyc_GI9Z_913_MONOMER. KEGG R01969.
- H2O + dGTP(3-) <=> H(+) + triphosphate(4-) + 2'-deoxyguanosine in the intracellular. dGTP triphosphohydrolase (EC 3.1.5.1), encoded by UM146_23615 or MetaCyc_GI9Z_4715_MONOMER. KEGG R01856.
- H(+) + dGMP(2-) + ADP <=> ATP + 2'-deoxyguanosine in the intracellular. ATP:deoxyguanosine 5'-phosphotransferase (EC 2.7.1.113, 2.7.1.74), encoded by UM146_02835 or UM146_05360 or UM146_14960 or UM146_22620. KEGG R01967.
- H2O + dGTP(3-) <=> H(+) + diphosphate(3-) + dGMP(2-) in the intracellular. 2'-Deoxyguanosine 5'-triphosphate diphosphohydrolase (EC 3.5.4.25, 3.6.1.-, 3.6.1.19, 3.6.1.23, 3.6.1.55, 3.6.1.56), encoded by UM146_01745. KEGG R01855.
- H2O + L-glutamine zwitterion + 5-phosphoribosyl diphosphate <=> diphosphate(3-) + 5-phosphonato-D-ribosylaminium(1-) + L-glutamate in the intracellular. 5-phosphoribosylamine:diphosphate phospho-alpha-D-ribosyltransferase (glutamate-amidating) (EC 2.4.2.14), encoded by UM146_05250 or MetaCyc_GI9Z_1050_MONOMER. KEGG R01072.
- H2O + 5'-xanthylate(2-) + ATP + L-glutamine zwitterion <=> 2 H(+) + diphosphate(3-) + GMP(3-) + AMP + L-glutamate in the intracellular. Xanthosine-5'-phosphate:L-glutamine amido-ligase (AMP-forming) (EC 6.3.4.1, 6.3.5.2), encoded by UM146_04185 or MetaCyc_GI9Z_832_MONOMER. KEGG R01231.
- H2O + ATP + L-glutamine zwitterion + N(2)-formyl-N(1)-(5-phospho-D-ribosyl)glycinamide(2-) <=> H(+) + 2-(Formamido)-N1-(5-prime-phosphoribosyl)acetamidine + ADP + L-glutamate + phosphate in the intracellular. 5'-Phosphoribosylformylglycinamide:L-glutamine amido-ligase (ADP-forming) (EC 6.3.5.3), encoded by UM146_03935 or MetaCyc_GI9Z_787_MONOMER. KEGG R04463.
- H(+) + ATP + 2-(Formamido)-N1-(5-prime-phosphoribosyl)acetamidine <=> H(+) + 5-amino-1-(5-phosphonato-D-ribosyl)imidazol-3-ium + ADP + phosphate in the intracellular. 2-(Formamido)-N1-(5-phosphoribosyl)acetamidine cyclo-ligase (ADP-forming) (EC 6.3.3.1), encoded by UM146_04230 or MetaCyc_GI9Z_841_MONOMER. KEGG R04208.
- 2 H(+) + 5-carboxylatoamino-1-(5-O-phosphonato-D-ribosyl)imidazole(3-) + ADP + phosphate <=> ATP + 5-amino-1-(5-phosphonato-D-ribosyl)imidazol-3-ium + bicarbonate in the intracellular. 5-amino-1-(5-phospho-D-ribosyl)imidazole:carbon-dioxide ligase (ADP-forming) (EC 6.3.4.18), encoded by UM146_14750. KEGG R07404.
- 2 H(+) + 5-amino-1-(5-phosphonato-D-ribosyl)imidazole-4-carboxylate <=> CO(2) + 5-amino-1-(5-phosphonato-D-ribosyl)imidazol-3-ium in the intracellular. 1-(5-phospho-D-ribosyl)-5-amino-4-imidazolecarboxylate carboxy-lyase (EC 4.1.1.21), encoded by MetaCyc_GI9Z_2938_MONOMER or MetaCyc_GI9Z_2939_MONOMER. KEGG R04209.
- 2 H(+) + H2O + allantoate <=> CO(2) + NH4(+) + (S)-2-ureidoglycine in the intracellular. allantoate amidinohydrolase (decarboxylating) (EC 3.5.3.9), encoded by UM146_14780 or MetaCyc_GI9Z_2945_MONOMER. KEGG R02423.
- H2O + (S)-2-ureidoglycine <=> NH4(+) + (-)-ureidoglycolate in the intracellular. Ureidoglycine aminohydrolase (EC 3.5.3.-, 3.5.3.9), encoded by UM146_14785. KEGG R05554.
- H(+) + H2O + 2'-deoxyadenosine <=> NH4(+) + 2'-deoxyinosine in the intracellular. Deoxyadenosine aminohydrolase (EC 3.5.4.17, 3.5.4.4), encoded by UM146_09040 or MetaCyc_GI9Z_1802_MONOMER. KEGG R02556.
- hypoxanthine + 2-deoxy-alpha-D-ribose 1-phosphate(2-) <=> phosphate + 2'-deoxyinosine in the intracellular. Deoxyinosine:orthophosphate ribosyltransferase (EC 2.4.2.1, 2.4.2.4), encoded by UM146_22680 or MetaCyc_GI9Z_913_MONOMER. KEGG R02748.
- H(+) + H2O + adenosine <=> NH4(+) + inosine in the intracellular. Adenosine aminohydrolase (EC 3.5.4.4), encoded by UM146_09040 or MetaCyc_GI9Z_1802_MONOMER. KEGG R01560.
- H(+) + IMP(2-) + ADP <=> ATP + inosine in the intracellular. ATP:inosine 5'-phosphotransferase (EC 2.7.1.73), encoded by UM146_14975 or MetaCyc_GI9Z_2984_MONOMER. KEGG R01131.
- inosine + phosphate <=> IMP(2-) + H2O in the intracellular. Inosine 5'-monophosphate phosphohydrolase (EC 3.1.3.1, 3.1.3.31, 3.1.3.5), encoded by UM146_02835 or UM146_05360 or UM146_14960 or UM146_22620 or MetaCyc_GI9Z_3981_MONOMER or MetaCyc_GI9Z_3982_MONOMER or MetaCyc_GI9Z_3983_MONOMER. KEGG R01126.
- H(+) + IMP(2-) + L-aspartate(1-) + GTP <=> 2 H(+) + GDP(2-) + N(6)-(1,2-dicarboxylatoethyl)-AMP(4-) + phosphate in the intracellular. IMP:L-aspartate ligase (GDP-forming) (EC 6.3.4.4), encoded by UM146_21125 or MetaCyc_GI9Z_4221_MONOMER or MetaCyc_GI9Z_4222_MONOMER. KEGG R01135.
- AMP + fumarate(2-) <=> N(6)-(1,2-dicarboxylatoethyl)-AMP(4-) in the intracellular. N6-(1,2-dicarboxyethyl)AMP AMP-lyase (fumarate-forming) (EC 4.3.2.2), encoded by UM146_11660 or MetaCyc_GI9Z_2313_MONOMER. KEGG R01083.
- H(+) + GMP(3-) + ATP <=> GDP(2-) + ADP in the intracellular. ATP:GMP phosphotransferase (EC 2.7.4.8), encoded by UM146_18395 or MetaCyc_GI9Z_3670_MONOMER. KEGG R00332.
- H(+) + guanosine 3',5'-bis(diphosphate) + H2O <=> diphosphate(3-) + GDP(2-) in the intracellular. guanosine-3',5'-bis(diphosphate) 3'-diphosphohydrolase (EC 3.1.7.2), encoded by UM146_18405. KEGG R00336.
- A 3'-phosphopolynucleotide + phosphate <=> GDP(2-) + A 3'-phosphopolynucleotide in the intracellular. polyribonucleotide:phosphate guanylyltransferase (EC 2.7.7.8), encoded by UM146_00550. KEGG R00439.
- A 3'-phosphopolynucleotide + phosphate <=> A 3'-phosphopolynucleotide + ADP in the intracellular. polyribonucleotide:phosphate adenylyltransferase (EC 2.7.7.8), encoded by UM146_00550. KEGG R00437.
- ATP + A 3'-phosphopolynucleotide <=> diphosphate(3-) + A 3'-phosphopolynucleotide in the intracellular. ATP:polynucleotide adenylyltransferase (EC 2.7.7.19, 2.7.7.48, 2.7.7.6), encoded by UM146_16385 or UM146_16725 or UM146_16730 or UM146_18400. KEGG R00435.
- A 3'-phosphopolynucleotide + GTP <=> diphosphate(3-) + A 3'-phosphopolynucleotide in the intracellular. GTP:RNA guanylyltransferase (DNA-directed) (EC 2.7.7.48, 2.7.7.6), encoded by UM146_16385 or UM146_16725 or UM146_16730 or UM146_18400. KEGG R00441.
- ATP <=> diphosphate(3-) + 3',5'-cyclic AMP(1-) in the intracellular. ATP diphosphate-lyase (cyclizing; 3',5'-cyclic-AMP-forming) (EC 4.6.1.1), encoded by UM146_19155 or MetaCyc_GI9Z_210_MONOMER or MetaCyc_GI9Z_3827_MONOMER. KEGG R00089.
- H2O + 3',5'-cyclic AMP(1-) <=> H(+) + AMP in the intracellular. adenosine 3',5'-phosphate 5'-nucleotidohydrolase (EC 3.1.4.17, 3.1.4.53), encoded by MetaCyc_GI9Z_233_MONOMER or MetaCyc_GI9Z_1913_MONOMER. KEGG R00191.
- diphosphate(3-) + DNA <=> dATP + DNA in the intracellular. Deoxyadenosine 5'-triphosphate:DNA deoxynucleotidyltransferase (DNA-directed) (EC 2.7.7.7), encoded by UM146_07950 or UM146_11830 or UM146_14315 or UM146_15010 or UM146_16250 or UM146_18695 or UM146_19550 or UM146_21555 or UM146_22610 or UM146_23725. KEGG R00375.
- thioredoxin + ATP <=> thioredoxin disulfide + H2O + dATP in the intracellular. 2'-Deoxyadenosine 5'-triphosphate:oxydized-thioredoxin 2'-oxidoreductase (EC 1.17.4.2), encoded by UM146_21450. KEGG R02014.
- ATP + dADP <=> dATP + ADP in the intracellular. ATP:dADP phosphotransferase (EC 2.7.4.6), encoded by UM146_04115 or UM146_07880 or UM146_08775 or MetaCyc_GI9Z_818_MONOMER. KEGG R01137.
- pyruvate + dATP <=> H(+) + dADP + phosphoenolpyruvate in the intracellular. dATP:pyruvate 2-O-phosphotransferase (EC 2.7.1.40), encoded by UM146_07880 or UM146_08775 or UM146_04115. KEGG R01138.
- thioredoxin + ADP <=> thioredoxin disulfide + H2O + dADP in the intracellular. 2'-Deoxyadenosine 5'-diphosphate:oxidized-thioredoxin 2'-oxidoreductase (EC 1.17.4.1), encoded by UM146_03200 or UM146_03205 or UM146_05630 or UM146_05635 or MetaCyc_GI9Z_640_MONOMER or MetaCyc_GI9Z_641_MONOMER or MetaCyc_GI9Z_1126_MONOMER or MetaCyc_GI9Z_1127_MONOMER. KEGG R02017.
- dADP + ADP <=> ATP + dAMP in the intracellular. ATP:dAMP phosphotransferase (EC 2.7.4.11, 2.7.4.3), encoded by UM146_14990. KEGG R01547.
- H2O + dAMP <=> 2'-deoxyadenosine + phosphate in the intracellular. 2'-Deoxyadenosine 5'-monophosphate phosphohydrolase (EC 3.1.3.5), encoded by UM146_02835 or UM146_05360 or UM146_14960 or UM146_22620. KEGG R02088.
- adenine + 2-deoxy-alpha-D-ribose 1-phosphate(2-) <=> 2'-deoxyadenosine + phosphate in the intracellular. Deoxyadenosine:orthophosphate ribosyltransferase (EC 2.4.2.1, 2.4.2.4), encoded by UM146_22680 or MetaCyc_GI9Z_913_MONOMER. KEGG R02557.
- H(+) + dAMP + ADP <=> ATP + 2'-deoxyadenosine in the intracellular. ATP:deoxyadenosine 5'-phosphotransferase (EC 2.7.1.74, 2.7.1.76), encoded by UM146_02835 or UM146_05360 or UM146_14960 or UM146_22620. KEGG R02089.
- thioredoxin + GTP <=> thioredoxin disulfide + H2O + dGTP(3-) in the intracellular. 2'-Deoxyguanosine 5'-triphosphate:oxydized-thioredoxin 2'-oxidoreductase (EC 1.17.4.2), encoded by UM146_21450. KEGG R02020.
- H(+) + ATP + dGDP <=> dGTP(3-) + ADP in the intracellular. ATP:dGDP phosphotransferase (EC 2.7.4.6), encoded by UM146_04115 or UM146_07880 or UM146_08775 or MetaCyc_GI9Z_818_MONOMER. KEGG R01857.
- diphosphate(3-) + DNA <=> dGTP(3-) + DNA in the intracellular. Deoxyguanosine 5'-triphosphate:DNA deoxynucleotidyltransferase (DNA-directed) (EC 2.7.7.7), encoded by UM146_07950 or UM146_11830 or UM146_14315 or UM146_15010 or UM146_16250 or UM146_18695 or UM146_19550 or UM146_21555 or UM146_22610 or UM146_23725. KEGG R00376.
- pyruvate + dGTP(3-) <=> H(+) + dGDP + phosphoenolpyruvate in the intracellular. dGTP:pyruvate 2-O-phosphotransferase (EC 2.7.1.40), encoded by UM146_07880 or UM146_08775 or UM146_04115. KEGG R01858.
- adenine + 5-phosphoribosyl diphosphate <=> diphosphate(3-) + AMP in the intracellular. AMP:diphosphate phospho-D-ribosyltransferase (EC 2.4.2.7, 2.4.2.8), encoded by UM146_15015 or MetaCyc_GI9Z_2992_MONOMER. KEGG R00190.
- 2 H(+) + diphosphate(3-) + GMP(3-) + AMP <=> NH4(+) + 5'-xanthylate(2-) + ATP in the intracellular. Xanthosine-5'-phosphate:ammonia ligase (AMP-forming) (EC 6.3.4.1, 6.3.5.2), encoded by UM146_04185. KEGG R01230.
- H(+) + adenine + H2O <=> NH4(+) + hypoxanthine in the intracellular. Adenine aminohydrolase (EC 3.5.4.2), encoded by UM146_18535 or MetaCyc_GI9Z_3697_MONOMER. KEGG R01244.
- hypoxanthine + 5-phosphoribosyl diphosphate <=> diphosphate(3-) + IMP(2-) in the intracellular. IMP:diphosphate phospho-D-ribosyltransferase (EC 2.4.2.8), encoded by UM146_23430 or MetaCyc_GI9Z_4678_MONOMER. KEGG R01132.
- 2 H(+) + GMP(3-) + NADPH <=> IMP(2-) + NH4(+) + NADP(+) in the intracellular. inosine-5'-phosphate:NADP+ oxidoreductase (aminating) (EC 1.6.6.8, 1.7.1.7), encoded by UM146_23305 or MetaCyc_GI9Z_4653_MONOMER. KEGG R01134.
- H(+) + NADH(2-) + 5'-xanthylate(2-) <=> IMP(2-) + H2O + NAD(+) in the intracellular. IMP:NAD+ oxidoreductase (EC 1.1.1.205), encoded by UM146_04180 or MetaCyc_GI9Z_831_MONOMER. KEGG R01130.
- H2O + ITP(3-) <=> H(+) + diphosphate(3-) + IMP(2-) in the intracellular. Inosine 5'-triphosphate pyrophosphohydrolase (EC 3.6.1.-, 3.6.1.19, 3.6.1.8), encoded by UM146_02665 or UM146_01745. KEGG R00720.
- IMP(2-) + H2O <=> 5-formamido-1-(5-phospho-D-ribosyl)imidazole-4-carboxamide(2-) in the intracellular. IMP 1,2-hydrolase (decyclizing) (EC 2.1.2.3, 3.5.4.10), encoded by UM146_16630. KEGG R01127.
- 10-formyltetrahydrofolate(2-) + 5-amino-1-(5-phospho-D-ribosyl)imidazole-4-carboxamide(2-) <=> 5-formamido-1-(5-phospho-D-ribosyl)imidazole-4-carboxamide(2-) + (6S)-5,6,7,8-tetrahydrofolate in the intracellular. 10-Formyltetrahydrofolate:5'-phosphoribosyl-5-amino-4-imidazolecarboxamide formyltransferase (EC 2.1.2.3), encoded by UM146_16630 or UM146_04225 or UM146_07910 or MetaCyc_GI9Z_3326_MONOMER. KEGG R04560.
- ATP + 5-amino-1-(5-phospho-D-ribosyl)imidazole-4-carboxamide(2-) + formate <=> 5-formamido-1-(5-phospho-D-ribosyl)imidazole-4-carboxamide(2-) + ADP + phosphate in the intracellular. 5-formaminoimidazole-4-carboxamide-1-beta-D-ribofuranosyl 5'-monophosphate synthetase (EC 6.3.4.-), encoded by UM146_16630. KEGG R06975.
- H(+) + N(2)-formyl-N(1)-(5-phospho-D-ribosyl)glycinamide(2-) + (6S)-5,6,7,8-tetrahydrofolate <=> 10-formyltetrahydrofolate(2-) + N(1)-(5-phospho-D-ribosyl)glycinamide(1-) in the intracellular. 10-Formyltetrahydrofolate:5'-phosphoribosylglycinamide formyltransferase (EC 2.1.2.2), encoded by UM146_04225 or UM146_07910 or UM146_16630 or MetaCyc_GI9Z_840_MONOMER. KEGG R04325.
- H(+) + N(1)-(5-phospho-D-ribosyl)glycinamide(1-) + ADP + phosphate <=> glycine + ATP + 5-phosphonato-D-ribosylaminium(1-) in the intracellular. 5-Phospho-D-ribosylamine:glycine ligase (ADP-forming) (EC 6.3.4.13), encoded by UM146_16635 or MetaCyc_GI9Z_3327_MONOMER. KEGG R04144.
- hypoxanthine + D-ribose 5-phosphate <=> IMP(2-) + H2O in the intracellular. 5'-Inosinate phosphoribohydrolase (EC 3.2.2.12), encoded by UM146_23430. KEGG R01128.
- 9H-xanthine + 5-phosphoribosyl diphosphate <=> diphosphate(3-) + 5'-xanthylate(2-) in the intracellular. XMP:pyrophosphate phosphoribosyltransferase (EC 2.4.2.22, 2.4.2.8), encoded by UM146_23430 or UM146_16025 or MetaCyc_GI9Z_3193_MONOMER. KEGG R02142.
- guanine + 5-phosphoribosyl diphosphate <=> diphosphate(3-) + GMP(3-) in the intracellular. GMP:diphosphate 5-phospho-alpha-D-ribosyltransferase (EC 2.4.2.22, 2.4.2.7, 2.4.2.8), encoded by UM146_23430 or UM146_16025 or UM146_15015 or MetaCyc_GI9Z_4678_MONOMER. KEGG R01229.
- guanosine + phosphate <=> GMP(3-) + H2O in the intracellular. Guanosine 5'-monophosphate phosphohydrolase (EC 3.1.3.1, 3.1.3.2, 3.1.3.25, 3.1.3.31, 3.1.3.5, 3.1.3.6, 3.6.1.11), encoded by UM146_02835 or UM146_05360 or UM146_14960 or UM146_22620 or MetaCyc_GI9Z_3981_MONOMER or MetaCyc_GI9Z_3982_MONOMER or MetaCyc_GI9Z_3983_MONOMER or MetaCyc_GI9Z_564_MONOMER or MetaCyc_GI9Z_2981_MONOMER or MetaCyc_GI9Z_4519_MONOMER. KEGG R01227.
- H(+) + GMP(3-) + ADP <=> ATP + guanosine in the intracellular. ATP:guanosine 5'-phosphotransferase (EC 2.7.1.73), encoded by UM146_14975 or MetaCyc_GI9Z_2984_MONOMER. KEGG R01228.
- guanine + alpha-D-ribose 1-phosphate(2-) <=> guanosine + phosphate in the intracellular. guanosine:phosphate alpha-D-ribosyltransferase (EC 2.4.2.1, 2.4.2.15), encoded by UM146_22680 or MetaCyc_GI9Z_913_MONOMER. KEGG R02147.
- H2O + guanosine <=> guanine + beta-D-ribose in the intracellular. Guanosine ribohydrolase (EC 3.2.2.1, 3.2.2.2, 3.2.2.8), encoded by UM146_05985. KEGG R01677.
- H2O + inosine <=> hypoxanthine + beta-D-ribose in the intracellular. Inosine ribohydrolase (EC 3.2.2.1, 3.2.2.2, 3.2.2.8), encoded by UM146_05985. KEGG R01770.
- H2O + adenosine <=> adenine + beta-D-ribose in the intracellular. Adenosine ribohydrolase (EC 3.2.2.1, 3.2.2.7, 3.2.2.8), encoded by UM146_05985 or UM146_22680. KEGG R01245.
- adenine + D-ribose 5-phosphate <=> AMP + H2O in the intracellular. AMP phosphoribohydrolase (EC 3.2.2.4), encoded by UM146_07225 or MetaCyc_GI9Z_1438_MONOMER. KEGG R00182.
- adenosine + phosphate <=> adenine + alpha-D-ribose 1-phosphate(2-) in the intracellular. Adenosine:phosphate alpha-D-ribosyltransferase (EC 2.4.2.1, 2.4.2.28), encoded by UM146_22680 or UM146_05985 or MetaCyc_GI9Z_913_MONOMER. KEGG R01561.
- alpha-D-ribose 1-phosphate(2-) <=> D-ribose 5-phosphate in the intracellular. D-Ribose 1,5-phosphomutase (EC 5.4.2.2, 5.4.2.7), encoded by UM146_22675 or UM146_14115 or MetaCyc_GI9Z_4530_MONOMER. KEGG R01057.
- H(+) + AMP + 5-phosphoribosyl diphosphate <=> ATP + D-ribose 5-phosphate in the intracellular. ATP:D-ribose-5-phosphate diphosphotransferase (EC 2.7.6.1), encoded by UM146_11025 or MetaCyc_GI9Z_2186_MONOMER. KEGG R01049.
- H2O + ADP-D-ribose <=> 2 H(+) + AMP + D-ribose 5-phosphate in the intracellular. ADP-ribose ribophosphohydrolase (EC 3.6.1.-, 3.6.1.13, 3.6.1.21, 3.6.1.53), encoded by UM146_01135 or UM146_17040 or MetaCyc_GI9Z_3406_MONOMER or MetaCyc_GI9Z_231_MONOMER. KEGG R01054.
- 9H-xanthine + alpha-D-ribose 1-phosphate(2-) <=> xanthosine + phosphate in the intracellular. Xanthosine:orthophosphate ribosyltransferase (EC 2.4.2.-, 2.4.2.1), encoded by UM146_22680 or UM146_04590 or MetaCyc_GI9Z_913_MONOMER or MetaCyc_GI9Z_4531_MONOMER. KEGG R02297.
- H2O + 5'-xanthylate(2-) <=> xanthosine + phosphate in the intracellular. Xanthosine 5'-phosphate phosphohydrolase (EC 3.1.3.5), encoded by UM146_02835 or UM146_05360 or UM146_14960 or UM146_22620 or MetaCyc_GI9Z_3981_MONOMER or MetaCyc_GI9Z_3982_MONOMER or MetaCyc_GI9Z_3983_MONOMER. KEGG R02719.
- hypoxanthine + alpha-D-ribose 1-phosphate(2-) <=> inosine + phosphate in the intracellular. inosine:phosphate alpha-D-ribosyltransferase (EC 2.4.2.1, 2.4.2.15, 2.4.2.44), encoded by UM146_22680 or MetaCyc_GI9Z_4531_MONOMER. KEGG R01863.
- H2O + hypoxanthine + NAD(+) <=> H(+) + NADH(2-) + 9H-xanthine in the intracellular. hypoxanthine:NAD+ oxidoreductase (EC 1.1.1.204, 1.17.1.4), encoded by UM146_02180 or UM146_02185 or UM146_02190 or MetaCyc_GI9Z_439_MONOMER or MetaCyc_GI9Z_441_MONOMER or MetaCyc_GI9Z_440_MONOMER. KEGG R01768.
- H(+) + NADH(2-) + oxalurate <=> (-)-ureidoglycolate + NAD(+) in the intracellular. (S)-Ureidoglycolate:NAD+ oxidoreductase (EC 1.1.1.154), encoded by UM146_14775. KEGG R02935.
- H(+) + NADH(2-) + 7,9-dihydro-1H-purine-2,6,8(3H)-trione <=> 9H-xanthine + H2O + NAD(+) in the intracellular. xanthine:NAD+ oxidoreductase (EC 1.1.1.204, 1.17.1.4), encoded by UM146_02180 or UM146_02185 or UM146_02190. KEGG R02103.
- H(+) + H2O + guanine <=> NH4(+) + 9H-xanthine in the intracellular. Guanine aminohydrolase (EC 3.5.4.3), encoded by UM146_02105 or MetaCyc_GI9Z_424_MONOMER. KEGG R01676.
- 2 H(+) + H2O + (-)-ureidoglycolate <=> CO(2) + 2 NH4(+) + glyoxylate in the intracellular. (S)-ureidoglycolate amidohydrolase (decarboxylating) (EC 3.5.3.19), encoded by UM146_14830 or MetaCyc_GI9Z_2955_MONOMER. KEGG R00469.
- 2 H(+) + carbamoyl phosphate(2-) + ADP <=> CO(2) + NH4(+) + ATP in the intracellular. ATP:carbamate phosphotransferase (EC 2.7.2.2), encoded by UM146_02150 or UM146_14755 or UM146_15690 or UM146_19350 or UM146_21515 or MetaCyc_GI9Z_3124_MONOMER or MetaCyc_GI9Z_433_MONOMER or MetaCyc_GI9Z_2940_MONOMER or MetaCyc_GI9Z_3862_MONOMER or MetaCyc_GI9Z_4300_MONOMER. KEGG R00150.
- H(+) + 5-hydroxy-2-oxo-4-ureido-2,5-dihydro-1H-imidazole-5-carboxylate <=> CO(2) + Allantoin in the intracellular. 2-oxo-4-hydroxy-4-carboxy-5-ureidoimidazoline decarboxylase (EC 4.1.1.-, 4.1.1.n1), no gene assigned. KEGG R06604, R06605.
- H2O + Allantoin <=> H(+) + allantoate in the intracellular. Allantoin amidohydrolase (EC 3.5.2.5), encoded by UM146_14800 or MetaCyc_GI9Z_2949_MONOMER. KEGG R02424, R02425.
- H2O + allantoate <=> urea + (-)-ureidoglycolate in the intracellular. Allantoate amidinohydrolase (EC 3.5.3.4), no gene assigned. KEGG R02422.
- H(+) + oxalurate + NADPH <=> (-)-ureidoglycolate + NADP(+) in the intracellular. (S)-Ureidoglycolate:NADP+ oxidoreductase (EC 1.1.1.154), encoded by UM146_14775 or MetaCyc_GI9Z_259_MONOMER or MetaCyc_GI9Z_2944_MONOMER. KEGG R02936.
- H2O + hypoxanthine + dioxygen <=> 9H-xanthine + hydrogen peroxide in the intracellular. Hypoxanthine:oxygen oxidoreductase (EC 1.17.1.4, 1.17.3.2, 1.2.3.11), encoded by UM146_02180 or UM146_02185 or UM146_02190. KEGG R01769.
- hydrogen peroxide + 7,9-dihydro-1H-purine-2,6,8(3H)-trione <=> 9H-xanthine + H2O + dioxygen in the intracellular. Xanthine:oxygen oxidoreductase (EC 1.17.3.2), encoded by UM146_02180 or UM146_02185 or UM146_02190. KEGG R02107.
- H2O + GTP <=> H(+) + diphosphate(3-) + GMP(3-) in the intracellular. GTP diphosphohydrolase (diphosphate-forming) (EC 3.5.4.25, 3.6.1.19, 3.6.1.55, 3.6.1.8, 3.6.1.9), encoded by UM146_02665 or UM146_01745. KEGG R00426.
- H(+) + ATP + sulfate <=> diphosphate(3-) + adenosine 5'-phosphosulfate in the intracellular. ATP:sulfate adenylyltransferase (EC 2.7.7.4), encoded by UM146_02795 or UM146_02800 or MetaCyc_GI9Z_556_MONOMER or MetaCyc_GI9Z_557_MONOMER. KEGG R00529.
- H(+) + 3'-phosphoadenosine-5'-phosphosulfate + ADP <=> adenosine 5'-phosphosulfate + ATP in the intracellular. ATP:adenylylsulfate 3'-phosphotransferase (EC 2.7.1.25), encoded by UM146_02805 or UM146_21355 or MetaCyc_GI9Z_558_MONOMER. KEGG R00509.
- H(+) + diphosphate(3-) + 5'-xanthylate(2-) <=> XTP(3-) + H2O in the intracellular. XTP pyrophosphohydrolase (EC 3.6.1.-, 3.6.1.19), encoded by UM146_01745. KEGG R02720.
- H2O + ATP <=> H(+) + diphosphate(3-) + AMP in the intracellular. ATP diphosphohydrolase (diphosphate-forming) (EC 3.6.1.8, 6.5.1.1, 6.5.1.3), encoded by UM146_02665. KEGG R00087.
- dITP + H2O <=> H(+) + diphosphate(3-) + dIMP in the intracellular. 2'-Deoxyinosine-5'-triphosphate pyrophosphohydrolase (EC 3.6.1.-, 3.6.1.19), encoded by UM146_01745. KEGG R03531.
- diphosphate(3-) + 3',5'-cyclic GMP(1-) <=> GTP in the intracellular. GTP diphosphate-lyase (cyclizing; 3',5'-cyclic-GMP-forming) (EC 4.6.1.1, 4.6.1.2), encoded by UM146_19155. KEGG R00434.
- 5-phosphoribosyl diphosphate + 5-amino-4-imidazolecarboxyamide <=> diphosphate(3-) + 5-amino-1-(5-phospho-D-ribosyl)imidazole-4-carboxamide(2-) in the intracellular. 1-(5'-Phosphoribosyl)-5-amino-4-imidazolecarboxamide:pyrophosphate phosphoribosyltransferase (EC 2.4.2.7), encoded by UM146_15015. KEGG R04378.
- (2S)-2-[5-amino-1-(5-O-phosphonato-beta-D-ribosyl)imidazole-4-carboxamido]succinate <=> 5-amino-1-(5-phospho-D-ribosyl)imidazole-4-carboxamide(2-) + fumarate(2-) in the intracellular. 1-(5'-Phosphoribosyl)-5-amino-4-(N-succinocarboxamide)-imidazole AMP-lyase (EC 4.3.2.2), encoded by UM146_11660 or MetaCyc_GI9Z_2313_MONOMER. KEGG R04559.
- H(+) + GTP + ADP <=> ATP + GDP(2-) in the intracellular. ATP:GDP phosphotransferase (EC 2.7.4.6, 2.7.4.8), encoded by UM146_04115 or UM146_07880 or UM146_08775 or MetaCyc_GI9Z_818_MONOMER. KEGG R00330.
- H(+) + H2O + GTP <=> H(+) + GDP(2-) + phosphate in the intracellular. GTP phosphohydrolase (EC 3.6.1.15, 3.6.1.3, 3.6.1.5, 3.6.5.-, 3.6.5.1, 3.6.5.2, 3.6.5.3, 3.6.5.4, 3.6.5.5, 3.6.5.6, 3.6.5.n1), encoded by MetaCyc_GI9Z_3314_MONOMER or MetaCyc_GI9Z_3351_MONOMER or MetaCyc_GI9Z_94_MONOMER or MetaCyc_GI9Z_4217_MONOMER. KEGG R00335.
- H(+) + (2S)-2-[5-amino-1-(5-O-phosphonato-beta-D-ribosyl)imidazole-4-carboxamido]succinate + ADP + phosphate <=> ATP + L-aspartate(1-) + 5-amino-1-(5-phosphonato-D-ribosyl)imidazole-4-carboxylate in the intracellular. 1-(5-Phosphoribosyl)-5-amino-4-carboxyimidazole:L-aspartate ligase (ADP-forming) (EC 6.3.2.6), encoded by UM146_04285 or MetaCyc_GI9Z_852_MONOMER. KEGG R04591.
- 5-amino-1-(5-phosphonato-D-ribosyl)imidazole-4-carboxylate <=> 5-carboxylatoamino-1-(5-O-phosphonato-D-ribosyl)imidazole(3-) in the intracellular. 5-carboxyamino-1-(5-phospho-D-ribosyl)imidazole carboxymutase (EC 5.4.99.18), encoded by UM146_14745. KEGG R07405.
- ATP + ADP <=> ATP + ADP in the intracellular. ATP:ADP phosphatransferase (EC 2.4.2.12, 2.7.4.6, 3.6.4.10), encoded by UM146_04115 or UM146_07880 or UM146_08775. KEGG R00124.
- AMP + ATP <=> 2 ADP in the intracellular. ATP:AMP phosphotransferase (EC 2.7.4.3), encoded by UM146_14990 or MetaCyc_GI9Z_2987_MONOMER. KEGG R00127.
- H(+) + ATP + IDP <=> ITP(3-) + ADP in the intracellular. ATP:IDP phosphotransferase (EC 2.7.4.6), encoded by UM146_04115. KEGG R00722.
- H(+) + 5-hydroxy-2-oxo-4-ureido-2,5-dihydro-1H-imidazole-5-carboxylate <=> 5-hydroxyisouric acid + H2O in the intracellular. 5-hydroxyisourate amidohydrolase (EC 3.5.2.17), encoded by UM146_07350 or MetaCyc_GI9Z_1463_MONOMER. KEGG R06601.
- 2 H(+) + guanosine 3',5'-bis(diphosphate) + phosphate <=> H(+) + guanosine 3'-diphosphate 5'-triphosphate + H2O in the intracellular. guanosine 3'-diphosphate 5'-triphosphate 5'-phosphohydrolase (EC 3.6.1.11, 3.6.1.40), encoded by UM146_04215 or UM146_19030 or MetaCyc_GI9Z_3798_MONOMER. KEGG R03409.
- H(+) + AMP + guanosine 3'-diphosphate 5'-triphosphate <=> ATP + GTP in the intracellular. ATP:GTP 3'-diphosphotransferase (EC 2.7.6.5), encoded by UM146_02650 or MetaCyc_GI9Z_3672_MONOMER or MetaCyc_GI9Z_531_MONOMER. KEGG R00429.
- 2 H(+) + 2 ADP <=> P(1),P(4)-bis(5'-adenosyl) tetraphosphate(4-) + H2O in the intracellular. P1,P4-bis(5'-adenosyl)-tetraphosphate nucleotidebisphosphohydrolase (EC 3.6.1.41), encoded by UM146_23040 or MetaCyc_GI9Z_4602_MONOMER. KEGG R00125.
- H2O + 2',3'-cyclic GMP <=> H(+) + 3'-GMP in the intracellular. 2',3'-Cyclic GMP 3'-nucleotidohydrolase (EC 3.1.4.16), encoded by UM146_21350. KEGG R05135.
- H2O + 2',3'-cyclic AMP <=> H(+) + 3'-AMP in the intracellular. 2',3'-Cyclic AMP 3'-nucleotidohydrolase (EC 3.1.4.16), encoded by UM146_21350. KEGG R03537.
- H2O + ATP <=> H(+) + ADP + phosphate in the intracellular. ATP phosphohydrolase (EC 3.6.3.6), encoded by UM146_02665 or MetaCyc_GI9Z_2537_MONOMER or MetaCyc_GI9Z_491_MONOMER or MetaCyc_GI9Z_1239_MONOMER or MetaCyc_GI9Z_1242_MONOMER or MetaCyc_GI9Z_3770_MONOMER or MetaCyc_GI9Z_4212_MONOMER or MetaCyc_GI9Z_4278_MONOMER. KEGG R00086.
- dIDP + ATP <=> dITP + ADP in the intracellular. ATP:dIDP phosphotransferase (EC 2.7.4.6), encoded by UM146_04115. KEGG R03530.
- H(+) + AMP + ADP <=> adenosine + ATP in the intracellular. ATP:adenosine 5'-phosphotransferase (EC 2.7.1.20, 2.7.1.74), encoded by UM146_02835 or UM146_05360 or UM146_14960 or UM146_22620. KEGG R00185.
- adenosine + phosphate <=> AMP + H2O in the intracellular. Adenosine 5'-monophosphate phosphohydrolase (EC 3.1.3.1, 3.1.3.2, 3.1.3.31, 3.1.3.5, 3.1.3.6, 3.6.1.11, 3.6.1.5, 3.6.1.9), encoded by UM146_02835 or UM146_05360 or UM146_14960 or UM146_22620 or MetaCyc_GI9Z_3981_MONOMER or MetaCyc_GI9Z_3982_MONOMER or MetaCyc_GI9Z_3983_MONOMER. KEGG R00183.
- oxalurate + phosphate <=> carbamoyl phosphate(2-) + oxamate in the intracellular. Carbamoyl-phosphate:oxamate carbamoyltransferase (EC 2.1.3.5), no gene assigned. KEGG R02937.